superpathway of chorismate metabolism in Lactiplantibacillus plantarum
Subsystem of Lactobacillus plantarum strain Nizo2457 (Tjmoutinho/Lactobacillus), a genome-scale metabolic model of Lactiplantibacillus plantarum. It holds 3 reactions and 2 genes.
The model file names no subsystems; reactions are grouped by the subsystem or pathway that their identifiers have in BiGG, VMH, KEGG or MetaCyc, so a group may be only a fragment of its pathway.

1. GTP 7,8-8,9-dihydrolase (rxn00299_c), EC 3.5.4.16
   H2O + GTP => Formate + H+ + 7,8-Dihydroneopterin 3'-triphosphate  (cytosol)
   Genes: 1590_._239_._peg_._2864 or 1590_._239_._peg_._1839

2. 1,4-dihydroxy-2-naphthoate octaprenyltransferase (rxn08333_c), EC 2.5.1.74
   1-4-Dihydroxy-2-naphthoate + Farnesylfarnesylgeraniol => CO2 + PPi + 2-Demethylmenaquinol 8  (cytosol)

3. S-adenosylmethione:2-demthylmenaquinole methyltransferase (menaquinone 8) (rxn08130_c), EC 2.1.1.163
   S-Adenosyl-L-methionine + 2-Demethylmenaquinol 8 => S-Adenosyl-homocysteine + H+ + Menaquinol 8  (cytosol)